One subsystem of Bacteroides_thetaiotaomicron_VPI_5482.mat&Lactobacillus_plantarum_JDM1.mat (Aruldoss-Immanuel/Community_model), a genome-scale metabolic model of Bacteroides thetaiotaomicron: 735 reactions and 68 genes (part 1 of 10).

- mucin-type O-glycan No 35 + H2O => mucin-type O-glycan No 69 + D-Galactose in the e org1. Alpha-galactosidase, mucin-type O-glycans, extracellular, encoded by 226186.12.peg.2706_org1 or 226186.12.peg.2898_org1 or 226186.12.peg.3123_org1 or 226186.12.peg.3194_org1 or 226186.12.peg.3651_org1 or 226186.12.peg.4224_org1.
- mucin-type O-glycan No 69 + H2O => mucin-type O-glycan No 26 + L-fucose in the e org1. Alpha-L-fucosidase, mucin-type O-glycans, extracellular, encoded by 226186.12.peg.1663_org1 or 226186.12.peg.1891_org1 or 226186.12.peg.2256_org1 or 226186.12.peg.3020_org1 or 226186.12.peg.3725_org1 or 226186.12.peg.3861_org1 or 226186.12.peg.4021_org1 or 226186.12.peg.4203_org1 or 226186.12.peg.4792_org1.
- mucin-type O-glycan No 26 + H2O => mucin-type O-glycan No 23 + D-Galactose in the e org1. Beta-galactosidase, mucin-type O-glycans, extracellular, encoded by 226186.12.peg.289_org1 or 226186.12.peg.461_org1 or 226186.12.peg.773_org1 or 226186.12.peg.1000_org1 or 226186.12.peg.1009_org1 or 226186.12.peg.1010_org1 or 226186.12.peg.1013_org1 or 226186.12.peg.1664_org1 or 226186.12.peg.1815_org1 or (226186.12.peg.2254_org1 and 226186.12.peg.2255_org1) or 226186.12.peg.2721_org1 or 226186.12.peg.2969_org1 or 226186.12.peg.3019_org1 or 226186.12.peg.3153_org1 or 226186.12.peg.3177_org1 or 226186.12.peg.3241_org1 or 226186.12.peg.3359_org1 or 226186.12.peg.3360_org1 or 226186.12.peg.3407_org1 or 226186.12.peg.3577_org1 or 226186.12.peg.3714_org1 or 226186.12.peg.4112_org1 or 226186.12.peg.4218_org1 or 226186.12.peg.4219_org1 or 226186.12.peg.4223_org1 or 226186.12.peg.4227_org1 or 226186.12.peg.4248_org1 or 226186.12.peg.4312_org1 or 226186.12.peg.4748_org1 or 226186.12.peg.4765_org1.
- mucin-type O-glycan No 23 + H2O => mucin-type O-glycan No 22 + N-acetyl-D-glucosamine in the e org1. Beta-N-acetylhexosaminidase, mucin-type O-glycans, extracellular, encoded by 226186.12.peg.191_org1 or 226186.12.peg.456_org1 or 226186.12.peg.459_org1 or 226186.12.peg.460_org1 or 226186.12.peg.507_org1 or 226186.12.peg.1068_org1 or 226186.12.peg.1659_org1 or 226186.12.peg.1665_org1 or 226186.12.peg.2501_org1 or 226186.12.peg.2517_org1 or 226186.12.peg.3240_org1 or 226186.12.peg.3657_org1 or 226186.12.peg.3930_org1 or 226186.12.peg.4413_org1 or 226186.12.peg.4472_org1 or 226186.12.peg.4761_org1.
- mucin-type O-glycan No 22 + H2O => T antigen (core 1) + L-fucose in the e org1. Alpha-L-fucosidase, mucin-type O-glycans, extracellular, encoded by 226186.12.peg.1663_org1 or 226186.12.peg.1891_org1 or 226186.12.peg.2256_org1 or 226186.12.peg.3020_org1 or 226186.12.peg.3725_org1 or 226186.12.peg.3861_org1 or 226186.12.peg.4021_org1 or 226186.12.peg.4203_org1 or 226186.12.peg.4792_org1.
- mucin-type O-glycan No 23 + H2O => Core 2 + L-fucose in the e org1. Alpha-L-fucosidase, mucin-type O-glycans, extracellular, encoded by 226186.12.peg.1663_org1 or 226186.12.peg.1891_org1 or 226186.12.peg.2256_org1 or 226186.12.peg.3020_org1 or 226186.12.peg.3725_org1 or 226186.12.peg.3861_org1 or 226186.12.peg.4021_org1 or 226186.12.peg.4203_org1 or 226186.12.peg.4792_org1.
- Core 2 + H2O => Core 6 + D-Galactose in the e org1. Beta-galactosidase, mucin-type O-glycans, extracellular, encoded by 226186.12.peg.289_org1 or 226186.12.peg.461_org1 or 226186.12.peg.773_org1 or 226186.12.peg.1000_org1 or 226186.12.peg.1009_org1 or 226186.12.peg.1010_org1 or 226186.12.peg.1013_org1 or 226186.12.peg.1664_org1 or 226186.12.peg.1815_org1 or (226186.12.peg.2254_org1 and 226186.12.peg.2255_org1) or 226186.12.peg.2721_org1 or 226186.12.peg.2969_org1 or 226186.12.peg.3019_org1 or 226186.12.peg.3153_org1 or 226186.12.peg.3177_org1 or 226186.12.peg.3241_org1 or 226186.12.peg.3359_org1 or 226186.12.peg.3360_org1 or 226186.12.peg.3407_org1 or 226186.12.peg.3577_org1 or 226186.12.peg.3714_org1 or 226186.12.peg.4112_org1 or 226186.12.peg.4218_org1 or 226186.12.peg.4219_org1 or 226186.12.peg.4223_org1 or 226186.12.peg.4227_org1 or 226186.12.peg.4248_org1 or 226186.12.peg.4312_org1 or 226186.12.peg.4748_org1 or 226186.12.peg.4765_org1.
- mucin-type O-glycan No 26 + H2O => mucin-type O-glycan No 78 + L-fucose in the e org1. Alpha-L-fucosidase, mucin-type O-glycans, extracellular, encoded by 226186.12.peg.1663_org1 or 226186.12.peg.1891_org1 or 226186.12.peg.2256_org1 or 226186.12.peg.3020_org1 or 226186.12.peg.3725_org1 or 226186.12.peg.3861_org1 or 226186.12.peg.4021_org1 or 226186.12.peg.4203_org1 or 226186.12.peg.4792_org1.
- mucin-type O-glycan No 78 + H2O => Core 2 + D-Galactose in the e org1. Beta-galactosidase, mucin-type O-glycans, extracellular, encoded by 226186.12.peg.289_org1 or 226186.12.peg.461_org1 or 226186.12.peg.773_org1 or 226186.12.peg.1000_org1 or 226186.12.peg.1009_org1 or 226186.12.peg.1010_org1 or 226186.12.peg.1013_org1 or 226186.12.peg.1664_org1 or 226186.12.peg.1815_org1 or (226186.12.peg.2254_org1 and 226186.12.peg.2255_org1) or 226186.12.peg.2721_org1 or 226186.12.peg.2969_org1 or 226186.12.peg.3019_org1 or 226186.12.peg.3153_org1 or 226186.12.peg.3177_org1 or 226186.12.peg.3241_org1 or 226186.12.peg.3359_org1 or 226186.12.peg.3360_org1 or 226186.12.peg.3407_org1 or 226186.12.peg.3577_org1 or 226186.12.peg.3714_org1 or 226186.12.peg.4112_org1 or 226186.12.peg.4218_org1 or 226186.12.peg.4219_org1 or 226186.12.peg.4223_org1 or 226186.12.peg.4227_org1 or 226186.12.peg.4248_org1 or 226186.12.peg.4312_org1 or 226186.12.peg.4748_org1 or 226186.12.peg.4765_org1.
- mucin-type O-glycan No 78 + H2O => F1alpha + D-Galactose in the e org1. Beta-galactosidase, mucin-type O-glycans, extracellular, encoded by 226186.12.peg.289_org1 or 226186.12.peg.461_org1 or 226186.12.peg.773_org1 or 226186.12.peg.1000_org1 or 226186.12.peg.1009_org1 or 226186.12.peg.1010_org1 or 226186.12.peg.1013_org1 or 226186.12.peg.1664_org1 or 226186.12.peg.1815_org1 or (226186.12.peg.2254_org1 and 226186.12.peg.2255_org1) or 226186.12.peg.2721_org1 or 226186.12.peg.2969_org1 or 226186.12.peg.3019_org1 or 226186.12.peg.3153_org1 or 226186.12.peg.3177_org1 or 226186.12.peg.3241_org1 or 226186.12.peg.3359_org1 or 226186.12.peg.3360_org1 or 226186.12.peg.3407_org1 or 226186.12.peg.3577_org1 or 226186.12.peg.3714_org1 or 226186.12.peg.4112_org1 or 226186.12.peg.4218_org1 or 226186.12.peg.4219_org1 or 226186.12.peg.4223_org1 or 226186.12.peg.4227_org1 or 226186.12.peg.4248_org1 or 226186.12.peg.4312_org1 or 226186.12.peg.4748_org1 or 226186.12.peg.4765_org1.
- mucin-type O-glycan No 69 + H2O => mucin-type O-glycan No 28 + L-fucose in the e org1. Alpha-L-fucosidase, mucin-type O-glycans, extracellular, encoded by 226186.12.peg.1663_org1 or 226186.12.peg.1891_org1 or 226186.12.peg.2256_org1 or 226186.12.peg.3020_org1 or 226186.12.peg.3725_org1 or 226186.12.peg.3861_org1 or 226186.12.peg.4021_org1 or 226186.12.peg.4203_org1 or 226186.12.peg.4792_org1.
- mucin-type O-glycan No 28 + H2O => mucin-type O-glycan No 143 + D-Galactose in the e org1. Beta-galactosidase, mucin-type O-glycans, extracellular, encoded by 226186.12.peg.289_org1 or 226186.12.peg.461_org1 or 226186.12.peg.773_org1 or 226186.12.peg.1000_org1 or 226186.12.peg.1009_org1 or 226186.12.peg.1010_org1 or 226186.12.peg.1013_org1 or 226186.12.peg.1664_org1 or 226186.12.peg.1815_org1 or (226186.12.peg.2254_org1 and 226186.12.peg.2255_org1) or 226186.12.peg.2721_org1 or 226186.12.peg.2969_org1 or 226186.12.peg.3019_org1 or 226186.12.peg.3153_org1 or 226186.12.peg.3177_org1 or 226186.12.peg.3241_org1 or 226186.12.peg.3359_org1 or 226186.12.peg.3360_org1 or 226186.12.peg.3407_org1 or 226186.12.peg.3577_org1 or 226186.12.peg.3714_org1 or 226186.12.peg.4112_org1 or 226186.12.peg.4218_org1 or 226186.12.peg.4219_org1 or 226186.12.peg.4223_org1 or 226186.12.peg.4227_org1 or 226186.12.peg.4248_org1 or 226186.12.peg.4312_org1 or 226186.12.peg.4748_org1 or 226186.12.peg.4765_org1.
- mucin-type O-glycan No 143 + H2O => F1alpha + L-fucose in the e org1. Alpha-L-fucosidase, mucin-type O-glycans, extracellular, encoded by 226186.12.peg.1663_org1 or 226186.12.peg.1891_org1 or 226186.12.peg.2256_org1 or 226186.12.peg.3020_org1 or 226186.12.peg.3725_org1 or 226186.12.peg.3861_org1 or 226186.12.peg.4021_org1 or 226186.12.peg.4203_org1 or 226186.12.peg.4792_org1.
- mucin-type O-glycan No 28 + H2O => mucin-type O-glycan No 46 + L-fucose in the e org1. Alpha-L-fucosidase, mucin-type O-glycans, extracellular, encoded by 226186.12.peg.1663_org1 or 226186.12.peg.1891_org1 or 226186.12.peg.2256_org1 or 226186.12.peg.3020_org1 or 226186.12.peg.3725_org1 or 226186.12.peg.3861_org1 or 226186.12.peg.4021_org1 or 226186.12.peg.4203_org1 or 226186.12.peg.4792_org1.
- mucin-type O-glycan No 46 + H2O => Core 2 + D-Galactose in the e org1. Beta-galactosidase, mucin-type O-glycans, extracellular, encoded by 226186.12.peg.289_org1 or 226186.12.peg.461_org1 or 226186.12.peg.773_org1 or 226186.12.peg.1000_org1 or 226186.12.peg.1009_org1 or 226186.12.peg.1010_org1 or 226186.12.peg.1013_org1 or 226186.12.peg.1664_org1 or 226186.12.peg.1815_org1 or (226186.12.peg.2254_org1 and 226186.12.peg.2255_org1) or 226186.12.peg.2721_org1 or 226186.12.peg.2969_org1 or 226186.12.peg.3019_org1 or 226186.12.peg.3153_org1 or 226186.12.peg.3177_org1 or 226186.12.peg.3241_org1 or 226186.12.peg.3359_org1 or 226186.12.peg.3360_org1 or 226186.12.peg.3407_org1 or 226186.12.peg.3577_org1 or 226186.12.peg.3714_org1 or 226186.12.peg.4112_org1 or 226186.12.peg.4218_org1 or 226186.12.peg.4219_org1 or 226186.12.peg.4223_org1 or 226186.12.peg.4227_org1 or 226186.12.peg.4248_org1 or 226186.12.peg.4312_org1 or 226186.12.peg.4748_org1 or 226186.12.peg.4765_org1.
- mucin-type O-glycan No 46 + H2O => F1alpha + D-Galactose in the e org1. Beta-galactosidase, mucin-type O-glycans, extracellular, encoded by 226186.12.peg.289_org1 or 226186.12.peg.461_org1 or 226186.12.peg.773_org1 or 226186.12.peg.1000_org1 or 226186.12.peg.1009_org1 or 226186.12.peg.1010_org1 or 226186.12.peg.1013_org1 or 226186.12.peg.1664_org1 or 226186.12.peg.1815_org1 or (226186.12.peg.2254_org1 and 226186.12.peg.2255_org1) or 226186.12.peg.2721_org1 or 226186.12.peg.2969_org1 or 226186.12.peg.3019_org1 or 226186.12.peg.3153_org1 or 226186.12.peg.3177_org1 or 226186.12.peg.3241_org1 or 226186.12.peg.3359_org1 or 226186.12.peg.3360_org1 or 226186.12.peg.3407_org1 or 226186.12.peg.3577_org1 or 226186.12.peg.3714_org1 or 226186.12.peg.4112_org1 or 226186.12.peg.4218_org1 or 226186.12.peg.4219_org1 or 226186.12.peg.4223_org1 or 226186.12.peg.4227_org1 or 226186.12.peg.4248_org1 or 226186.12.peg.4312_org1 or 226186.12.peg.4748_org1 or 226186.12.peg.4765_org1.
- mucin-type O-glycan No 36 + H2O => mucin-type O-glycan No 70 + D-Galactose in the e org1. Alpha-galactosidase, mucin-type O-glycans, extracellular, encoded by 226186.12.peg.2706_org1 or 226186.12.peg.2898_org1 or 226186.12.peg.3123_org1 or 226186.12.peg.3194_org1 or 226186.12.peg.3651_org1 or 226186.12.peg.4224_org1.
- mucin-type O-glycan No 70 + H2O => mucin-type O-glycan No 145 + D-Galactose in the e org1. Beta-galactosidase, mucin-type O-glycans, extracellular, encoded by 226186.12.peg.289_org1 or 226186.12.peg.461_org1 or 226186.12.peg.773_org1 or 226186.12.peg.1000_org1 or 226186.12.peg.1009_org1 or 226186.12.peg.1010_org1 or 226186.12.peg.1013_org1 or 226186.12.peg.1664_org1 or 226186.12.peg.1815_org1 or (226186.12.peg.2254_org1 and 226186.12.peg.2255_org1) or 226186.12.peg.2721_org1 or 226186.12.peg.2969_org1 or 226186.12.peg.3019_org1 or 226186.12.peg.3153_org1 or 226186.12.peg.3177_org1 or 226186.12.peg.3241_org1 or 226186.12.peg.3359_org1 or 226186.12.peg.3360_org1 or 226186.12.peg.3407_org1 or 226186.12.peg.3577_org1 or 226186.12.peg.3714_org1 or 226186.12.peg.4112_org1 or 226186.12.peg.4218_org1 or 226186.12.peg.4219_org1 or 226186.12.peg.4223_org1 or 226186.12.peg.4227_org1 or 226186.12.peg.4248_org1 or 226186.12.peg.4312_org1 or 226186.12.peg.4748_org1 or 226186.12.peg.4765_org1.
- mucin-type O-glycan No 145 + H2O => mucin-type O-glycan No 141 + L-fucose in the e org1. Alpha-L-fucosidase, mucin-type O-glycans, extracellular, encoded by 226186.12.peg.1663_org1 or 226186.12.peg.1891_org1 or 226186.12.peg.2256_org1 or 226186.12.peg.3020_org1 or 226186.12.peg.3725_org1 or 226186.12.peg.3861_org1 or 226186.12.peg.4021_org1 or 226186.12.peg.4203_org1 or 226186.12.peg.4792_org1.
- mucin-type O-glycan No 141 + H2O => mucin-type O-glycan No 182 + D-Galactose in the e org1. Beta-galactosidase, mucin-type O-glycans, extracellular, encoded by 226186.12.peg.289_org1 or 226186.12.peg.461_org1 or 226186.12.peg.773_org1 or 226186.12.peg.1000_org1 or 226186.12.peg.1009_org1 or 226186.12.peg.1010_org1 or 226186.12.peg.1013_org1 or 226186.12.peg.1664_org1 or 226186.12.peg.1815_org1 or (226186.12.peg.2254_org1 and 226186.12.peg.2255_org1) or 226186.12.peg.2721_org1 or 226186.12.peg.2969_org1 or 226186.12.peg.3019_org1 or 226186.12.peg.3153_org1 or 226186.12.peg.3177_org1 or 226186.12.peg.3241_org1 or 226186.12.peg.3359_org1 or 226186.12.peg.3360_org1 or 226186.12.peg.3407_org1 or 226186.12.peg.3577_org1 or 226186.12.peg.3714_org1 or 226186.12.peg.4112_org1 or 226186.12.peg.4218_org1 or 226186.12.peg.4219_org1 or 226186.12.peg.4223_org1 or 226186.12.peg.4227_org1 or 226186.12.peg.4248_org1 or 226186.12.peg.4312_org1 or 226186.12.peg.4748_org1 or 226186.12.peg.4765_org1.
- mucin-type O-glycan No 182 + H2O => Core 6 + L-fucose in the e org1. Alpha-L-fucosidase, mucin-type O-glycans, extracellular, encoded by 226186.12.peg.1663_org1 or 226186.12.peg.1891_org1 or 226186.12.peg.2256_org1 or 226186.12.peg.3020_org1 or 226186.12.peg.3725_org1 or 226186.12.peg.3861_org1 or 226186.12.peg.4021_org1 or 226186.12.peg.4203_org1 or 226186.12.peg.4792_org1.
- mucin-type O-glycan No 141 + H2O => mucin-type O-glycan No 148 + L-fucose in the e org1. Alpha-L-fucosidase, mucin-type O-glycans, extracellular, encoded by 226186.12.peg.1663_org1 or 226186.12.peg.1891_org1 or 226186.12.peg.2256_org1 or 226186.12.peg.3020_org1 or 226186.12.peg.3725_org1 or 226186.12.peg.3861_org1 or 226186.12.peg.4021_org1 or 226186.12.peg.4203_org1 or 226186.12.peg.4792_org1.
- mucin-type O-glycan No 148 + H2O => Core 6 + D-Galactose in the e org1. Beta-galactosidase, mucin-type O-glycans, extracellular, encoded by 226186.12.peg.289_org1 or 226186.12.peg.461_org1 or 226186.12.peg.773_org1 or 226186.12.peg.1000_org1 or 226186.12.peg.1009_org1 or 226186.12.peg.1010_org1 or 226186.12.peg.1013_org1 or 226186.12.peg.1664_org1 or 226186.12.peg.1815_org1 or (226186.12.peg.2254_org1 and 226186.12.peg.2255_org1) or 226186.12.peg.2721_org1 or 226186.12.peg.2969_org1 or 226186.12.peg.3019_org1 or 226186.12.peg.3153_org1 or 226186.12.peg.3177_org1 or 226186.12.peg.3241_org1 or 226186.12.peg.3359_org1 or 226186.12.peg.3360_org1 or 226186.12.peg.3407_org1 or 226186.12.peg.3577_org1 or 226186.12.peg.3714_org1 or 226186.12.peg.4112_org1 or 226186.12.peg.4218_org1 or 226186.12.peg.4219_org1 or 226186.12.peg.4223_org1 or 226186.12.peg.4227_org1 or 226186.12.peg.4248_org1 or 226186.12.peg.4312_org1 or 226186.12.peg.4748_org1 or 226186.12.peg.4765_org1.
- mucin-type O-glycan No 145 + H2O => mucin-type O-glycan No 142 + L-fucose in the e org1. Alpha-L-fucosidase, mucin-type O-glycans, extracellular, encoded by 226186.12.peg.1663_org1 or 226186.12.peg.1891_org1 or 226186.12.peg.2256_org1 or 226186.12.peg.3020_org1 or 226186.12.peg.3725_org1 or 226186.12.peg.3861_org1 or 226186.12.peg.4021_org1 or 226186.12.peg.4203_org1 or 226186.12.peg.4792_org1.
- mucin-type O-glycan No 142 + H2O => mucin-type O-glycan No 148 + L-fucose in the e org1. Alpha-L-fucosidase, mucin-type O-glycans, extracellular, encoded by 226186.12.peg.1663_org1 or 226186.12.peg.1891_org1 or 226186.12.peg.2256_org1 or 226186.12.peg.3020_org1 or 226186.12.peg.3725_org1 or 226186.12.peg.3861_org1 or 226186.12.peg.4021_org1 or 226186.12.peg.4203_org1 or 226186.12.peg.4792_org1.
- mucin-type O-glycan No 70 + H2O => mucin-type O-glycan No 74 + L-fucose in the e org1. Alpha-L-fucosidase, mucin-type O-glycans, extracellular, encoded by 226186.12.peg.1663_org1 or 226186.12.peg.1891_org1 or 226186.12.peg.2256_org1 or 226186.12.peg.3020_org1 or 226186.12.peg.3725_org1 or 226186.12.peg.3861_org1 or 226186.12.peg.4021_org1 or 226186.12.peg.4203_org1 or 226186.12.peg.4792_org1.
- mucin-type O-glycan No 74 + H2O => mucin-type O-glycan No 141 + D-Galactose in the e org1. Beta-galactosidase, mucin-type O-glycans, extracellular, encoded by 226186.12.peg.289_org1 or 226186.12.peg.461_org1 or 226186.12.peg.773_org1 or 226186.12.peg.1000_org1 or 226186.12.peg.1009_org1 or 226186.12.peg.1010_org1 or 226186.12.peg.1013_org1 or 226186.12.peg.1664_org1 or 226186.12.peg.1815_org1 or (226186.12.peg.2254_org1 and 226186.12.peg.2255_org1) or 226186.12.peg.2721_org1 or 226186.12.peg.2969_org1 or 226186.12.peg.3019_org1 or 226186.12.peg.3153_org1 or 226186.12.peg.3177_org1 or 226186.12.peg.3241_org1 or 226186.12.peg.3359_org1 or 226186.12.peg.3360_org1 or 226186.12.peg.3407_org1 or 226186.12.peg.3577_org1 or 226186.12.peg.3714_org1 or 226186.12.peg.4112_org1 or 226186.12.peg.4218_org1 or 226186.12.peg.4219_org1 or 226186.12.peg.4223_org1 or 226186.12.peg.4227_org1 or 226186.12.peg.4248_org1 or 226186.12.peg.4312_org1 or 226186.12.peg.4748_org1 or 226186.12.peg.4765_org1.
- mucin-type O-glycan No 74 + H2O => mucin-type O-glycan No 144 + D-Galactose in the e org1. Beta-galactosidase, mucin-type O-glycans, extracellular, encoded by 226186.12.peg.289_org1 or 226186.12.peg.461_org1 or 226186.12.peg.773_org1 or 226186.12.peg.1000_org1 or 226186.12.peg.1009_org1 or 226186.12.peg.1010_org1 or 226186.12.peg.1013_org1 or 226186.12.peg.1664_org1 or 226186.12.peg.1815_org1 or (226186.12.peg.2254_org1 and 226186.12.peg.2255_org1) or 226186.12.peg.2721_org1 or 226186.12.peg.2969_org1 or 226186.12.peg.3019_org1 or 226186.12.peg.3153_org1 or 226186.12.peg.3177_org1 or 226186.12.peg.3241_org1 or 226186.12.peg.3359_org1 or 226186.12.peg.3360_org1 or 226186.12.peg.3407_org1 or 226186.12.peg.3577_org1 or 226186.12.peg.3714_org1 or 226186.12.peg.4112_org1 or 226186.12.peg.4218_org1 or 226186.12.peg.4219_org1 or 226186.12.peg.4223_org1 or 226186.12.peg.4227_org1 or 226186.12.peg.4248_org1 or 226186.12.peg.4312_org1 or 226186.12.peg.4748_org1 or 226186.12.peg.4765_org1.
- mucin-type O-glycan No 144 + H2O => mucin-type O-glycan No 182 + D-Galactose in the e org1. Beta-galactosidase, mucin-type O-glycans, extracellular, encoded by 226186.12.peg.289_org1 or 226186.12.peg.461_org1 or 226186.12.peg.773_org1 or 226186.12.peg.1000_org1 or 226186.12.peg.1009_org1 or 226186.12.peg.1010_org1 or 226186.12.peg.1013_org1 or 226186.12.peg.1664_org1 or 226186.12.peg.1815_org1 or (226186.12.peg.2254_org1 and 226186.12.peg.2255_org1) or 226186.12.peg.2721_org1 or 226186.12.peg.2969_org1 or 226186.12.peg.3019_org1 or 226186.12.peg.3153_org1 or 226186.12.peg.3177_org1 or 226186.12.peg.3241_org1 or 226186.12.peg.3359_org1 or 226186.12.peg.3360_org1 or 226186.12.peg.3407_org1 or 226186.12.peg.3577_org1 or 226186.12.peg.3714_org1 or 226186.12.peg.4112_org1 or 226186.12.peg.4218_org1 or 226186.12.peg.4219_org1 or 226186.12.peg.4223_org1 or 226186.12.peg.4227_org1 or 226186.12.peg.4248_org1 or 226186.12.peg.4312_org1 or 226186.12.peg.4748_org1 or 226186.12.peg.4765_org1.
- mucin-type O-glycan No 144 + H2O => Core 2 + L-fucose in the e org1. Alpha-L-fucosidase, mucin-type O-glycans, extracellular, encoded by 226186.12.peg.1663_org1 or 226186.12.peg.1891_org1 or 226186.12.peg.2256_org1 or 226186.12.peg.3020_org1 or 226186.12.peg.3725_org1 or 226186.12.peg.3861_org1 or 226186.12.peg.4021_org1 or 226186.12.peg.4203_org1 or 226186.12.peg.4792_org1.
- mucin-type O-glycan No 74 + H2O => mucin-type O-glycan No 79 + L-fucose in the e org1. Alpha-L-fucosidase, mucin-type O-glycans, extracellular, encoded by 226186.12.peg.1663_org1 or 226186.12.peg.1891_org1 or 226186.12.peg.2256_org1 or 226186.12.peg.3020_org1 or 226186.12.peg.3725_org1 or 226186.12.peg.3861_org1 or 226186.12.peg.4021_org1 or 226186.12.peg.4203_org1 or 226186.12.peg.4792_org1.
- mucin-type O-glycan No 79 + H2O => Core 2 + D-Galactose in the e org1. Beta-galactosidase, mucin-type O-glycans, extracellular, encoded by 226186.12.peg.289_org1 or 226186.12.peg.461_org1 or 226186.12.peg.773_org1 or 226186.12.peg.1000_org1 or 226186.12.peg.1009_org1 or 226186.12.peg.1010_org1 or 226186.12.peg.1013_org1 or 226186.12.peg.1664_org1 or 226186.12.peg.1815_org1 or (226186.12.peg.2254_org1 and 226186.12.peg.2255_org1) or 226186.12.peg.2721_org1 or 226186.12.peg.2969_org1 or 226186.12.peg.3019_org1 or 226186.12.peg.3153_org1 or 226186.12.peg.3177_org1 or 226186.12.peg.3241_org1 or 226186.12.peg.3359_org1 or 226186.12.peg.3360_org1 or 226186.12.peg.3407_org1 or 226186.12.peg.3577_org1 or 226186.12.peg.3714_org1 or 226186.12.peg.4112_org1 or 226186.12.peg.4218_org1 or 226186.12.peg.4219_org1 or 226186.12.peg.4223_org1 or 226186.12.peg.4227_org1 or 226186.12.peg.4248_org1 or 226186.12.peg.4312_org1 or 226186.12.peg.4748_org1 or 226186.12.peg.4765_org1.
- mucin-type O-glycan No 79 + H2O => mucin-type O-glycan No 148 + D-Galactose in the e org1. Beta-galactosidase, mucin-type O-glycans, extracellular, encoded by 226186.12.peg.289_org1 or 226186.12.peg.461_org1 or 226186.12.peg.773_org1 or 226186.12.peg.1000_org1 or 226186.12.peg.1009_org1 or 226186.12.peg.1010_org1 or 226186.12.peg.1013_org1 or 226186.12.peg.1664_org1 or 226186.12.peg.1815_org1 or (226186.12.peg.2254_org1 and 226186.12.peg.2255_org1) or 226186.12.peg.2721_org1 or 226186.12.peg.2969_org1 or 226186.12.peg.3019_org1 or 226186.12.peg.3153_org1 or 226186.12.peg.3177_org1 or 226186.12.peg.3241_org1 or 226186.12.peg.3359_org1 or 226186.12.peg.3360_org1 or 226186.12.peg.3407_org1 or 226186.12.peg.3577_org1 or 226186.12.peg.3714_org1 or 226186.12.peg.4112_org1 or 226186.12.peg.4218_org1 or 226186.12.peg.4219_org1 or 226186.12.peg.4223_org1 or 226186.12.peg.4227_org1 or 226186.12.peg.4248_org1 or 226186.12.peg.4312_org1 or 226186.12.peg.4748_org1 or 226186.12.peg.4765_org1.
- mucin-type O-glycan No 70 + H2O => mucin-type O-glycan No 27 + L-fucose in the e org1. Alpha-L-fucosidase, mucin-type O-glycans, extracellular, encoded by 226186.12.peg.1663_org1 or 226186.12.peg.1891_org1 or 226186.12.peg.2256_org1 or 226186.12.peg.3020_org1 or 226186.12.peg.3725_org1 or 226186.12.peg.3861_org1 or 226186.12.peg.4021_org1 or 226186.12.peg.4203_org1 or 226186.12.peg.4792_org1.
- mucin-type O-glycan No 27 + H2O => mucin-type O-glycan No 142 + D-Galactose in the e org1. Beta-galactosidase, mucin-type O-glycans, extracellular, encoded by 226186.12.peg.289_org1 or 226186.12.peg.461_org1 or 226186.12.peg.773_org1 or 226186.12.peg.1000_org1 or 226186.12.peg.1009_org1 or 226186.12.peg.1010_org1 or 226186.12.peg.1013_org1 or 226186.12.peg.1664_org1 or 226186.12.peg.1815_org1 or (226186.12.peg.2254_org1 and 226186.12.peg.2255_org1) or 226186.12.peg.2721_org1 or 226186.12.peg.2969_org1 or 226186.12.peg.3019_org1 or 226186.12.peg.3153_org1 or 226186.12.peg.3177_org1 or 226186.12.peg.3241_org1 or 226186.12.peg.3359_org1 or 226186.12.peg.3360_org1 or 226186.12.peg.3407_org1 or 226186.12.peg.3577_org1 or 226186.12.peg.3714_org1 or 226186.12.peg.4112_org1 or 226186.12.peg.4218_org1 or 226186.12.peg.4219_org1 or 226186.12.peg.4223_org1 or 226186.12.peg.4227_org1 or 226186.12.peg.4248_org1 or 226186.12.peg.4312_org1 or 226186.12.peg.4748_org1 or 226186.12.peg.4765_org1.
- mucin-type O-glycan No 27 + H2O => mucin-type O-glycan No 79 + L-fucose in the e org1. Alpha-L-fucosidase, mucin-type O-glycans, extracellular, encoded by 226186.12.peg.1663_org1 or 226186.12.peg.1891_org1 or 226186.12.peg.2256_org1 or 226186.12.peg.3020_org1 or 226186.12.peg.3725_org1 or 226186.12.peg.3861_org1 or 226186.12.peg.4021_org1 or 226186.12.peg.4203_org1 or 226186.12.peg.4792_org1.
- mucin-type O-glycan No 42 + H2O => mucin-type O-glycan No 34 + D-Galactose in the e org1. Alpha-galactosidase, mucin-type O-glycans, extracellular, encoded by 226186.12.peg.2706_org1 or 226186.12.peg.2898_org1 or 226186.12.peg.3123_org1 or 226186.12.peg.3194_org1 or 226186.12.peg.3651_org1 or 226186.12.peg.4224_org1.
- mucin-type O-glycan No 34 + H2O => mucin-type O-glycan No 30 + D-Galactose in the e org1. Alpha-galactosidase, mucin-type O-glycans, extracellular, encoded by 226186.12.peg.2706_org1 or 226186.12.peg.2898_org1 or 226186.12.peg.3123_org1 or 226186.12.peg.3194_org1 or 226186.12.peg.3651_org1 or 226186.12.peg.4224_org1.
- mucin-type O-glycan No 30 + H2O => mucin-type O-glycan No 26 + L-fucose in the e org1. Alpha-L-fucosidase, mucin-type O-glycans, extracellular, encoded by 226186.12.peg.1663_org1 or 226186.12.peg.1891_org1 or 226186.12.peg.2256_org1 or 226186.12.peg.3020_org1 or 226186.12.peg.3725_org1 or 226186.12.peg.3861_org1 or 226186.12.peg.4021_org1 or 226186.12.peg.4203_org1 or 226186.12.peg.4792_org1.
- mucin-type O-glycan No 30 + H2O => mucin-type O-glycan No 28 + L-fucose in the e org1. Alpha-L-fucosidase, mucin-type O-glycans, extracellular, encoded by 226186.12.peg.1663_org1 or 226186.12.peg.1891_org1 or 226186.12.peg.2256_org1 or 226186.12.peg.3020_org1 or 226186.12.peg.3725_org1 or 226186.12.peg.3861_org1 or 226186.12.peg.4021_org1 or 226186.12.peg.4203_org1 or 226186.12.peg.4792_org1.
- mucin-type O-glycan No 34 + H2O => mucin-type O-glycan No 91 + L-fucose in the e org1. Alpha-L-fucosidase, mucin-type O-glycans, extracellular, encoded by 226186.12.peg.1663_org1 or 226186.12.peg.1891_org1 or 226186.12.peg.2256_org1 or 226186.12.peg.3020_org1 or 226186.12.peg.3725_org1 or 226186.12.peg.3861_org1 or 226186.12.peg.4021_org1 or 226186.12.peg.4203_org1 or 226186.12.peg.4792_org1.
- mucin-type O-glycan No 91 + H2O => mucin-type O-glycan No 28 + D-Galactose in the e org1. Alpha-galactosidase, mucin-type O-glycans, extracellular, encoded by 226186.12.peg.2706_org1 or 226186.12.peg.2898_org1 or 226186.12.peg.3123_org1 or 226186.12.peg.3194_org1 or 226186.12.peg.3651_org1 or 226186.12.peg.4224_org1.
- mucin-type O-glycan No 91 + H2O => mucin-type O-glycan No 139 + D-Galactose in the e org1. Beta-galactosidase, mucin-type O-glycans, extracellular, encoded by 226186.12.peg.289_org1 or 226186.12.peg.461_org1 or 226186.12.peg.773_org1 or 226186.12.peg.1000_org1 or 226186.12.peg.1009_org1 or 226186.12.peg.1010_org1 or 226186.12.peg.1013_org1 or 226186.12.peg.1664_org1 or 226186.12.peg.1815_org1 or (226186.12.peg.2254_org1 and 226186.12.peg.2255_org1) or 226186.12.peg.2721_org1 or 226186.12.peg.2969_org1 or 226186.12.peg.3019_org1 or 226186.12.peg.3153_org1 or 226186.12.peg.3177_org1 or 226186.12.peg.3241_org1 or 226186.12.peg.3359_org1 or 226186.12.peg.3360_org1 or 226186.12.peg.3407_org1 or 226186.12.peg.3577_org1 or 226186.12.peg.3714_org1 or 226186.12.peg.4112_org1 or 226186.12.peg.4218_org1 or 226186.12.peg.4219_org1 or 226186.12.peg.4223_org1 or 226186.12.peg.4227_org1 or 226186.12.peg.4248_org1 or 226186.12.peg.4312_org1 or 226186.12.peg.4748_org1 or 226186.12.peg.4765_org1.
- mucin-type O-glycan No 139 + H2O => mucin-type O-glycan No 143 + D-Galactose in the e org1. Alpha-galactosidase, mucin-type O-glycans, extracellular, encoded by 226186.12.peg.2706_org1 or 226186.12.peg.2898_org1 or 226186.12.peg.3123_org1 or 226186.12.peg.3194_org1 or 226186.12.peg.3651_org1 or 226186.12.peg.4224_org1.
- mucin-type O-glycan No 139 + H2O => mucin-type O-glycan No 160 + L-fucose in the e org1. Alpha-L-fucosidase, mucin-type O-glycans, extracellular, encoded by 226186.12.peg.1663_org1 or 226186.12.peg.1891_org1 or 226186.12.peg.2256_org1 or 226186.12.peg.3020_org1 or 226186.12.peg.3725_org1 or 226186.12.peg.3861_org1 or 226186.12.peg.4021_org1 or 226186.12.peg.4203_org1 or 226186.12.peg.4792_org1.
- mucin-type O-glycan No 160 + H2O => F1alpha + D-Galactose in the e org1. Alpha-galactosidase, mucin-type O-glycans, extracellular, encoded by 226186.12.peg.2706_org1 or 226186.12.peg.2898_org1 or 226186.12.peg.3123_org1 or 226186.12.peg.3194_org1 or 226186.12.peg.3651_org1 or 226186.12.peg.4224_org1.
- mucin-type O-glycan No 91 + H2O => mucin-type O-glycan No 112 + L-fucose in the e org1. Alpha-L-fucosidase, mucin-type O-glycans, extracellular, encoded by 226186.12.peg.1663_org1 or 226186.12.peg.1891_org1 or 226186.12.peg.2256_org1 or 226186.12.peg.3020_org1 or 226186.12.peg.3725_org1 or 226186.12.peg.3861_org1 or 226186.12.peg.4021_org1 or 226186.12.peg.4203_org1 or 226186.12.peg.4792_org1.
- mucin-type O-glycan No 112 + H2O => mucin-type O-glycan No 46 + D-Galactose in the e org1. Alpha-galactosidase, mucin-type O-glycans, extracellular, encoded by 226186.12.peg.2706_org1 or 226186.12.peg.2898_org1 or 226186.12.peg.3123_org1 or 226186.12.peg.3194_org1 or 226186.12.peg.3651_org1 or 226186.12.peg.4224_org1.
- mucin-type O-glycan No 112 + H2O => mucin-type O-glycan No 160 + D-Galactose in the e org1. Beta-galactosidase, mucin-type O-glycans, extracellular, encoded by 226186.12.peg.289_org1 or 226186.12.peg.461_org1 or 226186.12.peg.773_org1 or 226186.12.peg.1000_org1 or 226186.12.peg.1009_org1 or 226186.12.peg.1010_org1 or 226186.12.peg.1013_org1 or 226186.12.peg.1664_org1 or 226186.12.peg.1815_org1 or (226186.12.peg.2254_org1 and 226186.12.peg.2255_org1) or 226186.12.peg.2721_org1 or 226186.12.peg.2969_org1 or 226186.12.peg.3019_org1 or 226186.12.peg.3153_org1 or 226186.12.peg.3177_org1 or 226186.12.peg.3241_org1 or 226186.12.peg.3359_org1 or 226186.12.peg.3360_org1 or 226186.12.peg.3407_org1 or 226186.12.peg.3577_org1 or 226186.12.peg.3714_org1 or 226186.12.peg.4112_org1 or 226186.12.peg.4218_org1 or 226186.12.peg.4219_org1 or 226186.12.peg.4223_org1 or 226186.12.peg.4227_org1 or 226186.12.peg.4248_org1 or 226186.12.peg.4312_org1 or 226186.12.peg.4748_org1 or 226186.12.peg.4765_org1.
- mucin-type O-glycan No 34 + H2O => mucin-type O-glycan No 94 + L-fucose in the e org1. Alpha-L-fucosidase, mucin-type O-glycans, extracellular, encoded by 226186.12.peg.1663_org1 or 226186.12.peg.1891_org1 or 226186.12.peg.2256_org1 or 226186.12.peg.3020_org1 or 226186.12.peg.3725_org1 or 226186.12.peg.3861_org1 or 226186.12.peg.4021_org1 or 226186.12.peg.4203_org1 or 226186.12.peg.4792_org1.
- mucin-type O-glycan No 94 + H2O => mucin-type O-glycan No 26 + D-Galactose in the e org1. Alpha-galactosidase, mucin-type O-glycans, extracellular, encoded by 226186.12.peg.2706_org1 or 226186.12.peg.2898_org1 or 226186.12.peg.3123_org1 or 226186.12.peg.3194_org1 or 226186.12.peg.3651_org1 or 226186.12.peg.4224_org1.
- mucin-type O-glycan No 94 + H2O => mucin-type O-glycan No 112 + L-fucose in the e org1. Alpha-L-fucosidase, mucin-type O-glycans, extracellular, encoded by 226186.12.peg.1663_org1 or 226186.12.peg.1891_org1 or 226186.12.peg.2256_org1 or 226186.12.peg.3020_org1 or 226186.12.peg.3725_org1 or 226186.12.peg.3861_org1 or 226186.12.peg.4021_org1 or 226186.12.peg.4203_org1 or 226186.12.peg.4792_org1.
- mucin-type O-glycan No 42 + H2O => mucin-type O-glycan No 71 + D-Galactose in the e org1. Alpha-galactosidase, mucin-type O-glycans, extracellular, encoded by 226186.12.peg.2706_org1 or 226186.12.peg.2898_org1 or 226186.12.peg.3123_org1 or 226186.12.peg.3194_org1 or 226186.12.peg.3651_org1 or 226186.12.peg.4224_org1.
- mucin-type O-glycan No 71 + H2O => mucin-type O-glycan No 30 + D-Galactose in the e org1. Alpha-galactosidase, mucin-type O-glycans, extracellular, encoded by 226186.12.peg.2706_org1 or 226186.12.peg.2898_org1 or 226186.12.peg.3123_org1 or 226186.12.peg.3194_org1 or 226186.12.peg.3651_org1 or 226186.12.peg.4224_org1.
- mucin-type O-glycan No 71 + H2O => mucin-type O-glycan No 95 + L-fucose in the e org1. Alpha-L-fucosidase, mucin-type O-glycans, extracellular, encoded by 226186.12.peg.1663_org1 or 226186.12.peg.1891_org1 or 226186.12.peg.2256_org1 or 226186.12.peg.3020_org1 or 226186.12.peg.3725_org1 or 226186.12.peg.3861_org1 or 226186.12.peg.4021_org1 or 226186.12.peg.4203_org1 or 226186.12.peg.4792_org1.
- mucin-type O-glycan No 95 + H2O => mucin-type O-glycan No 26 + D-Galactose in the e org1. Alpha-galactosidase, mucin-type O-glycans, extracellular, encoded by 226186.12.peg.2706_org1 or 226186.12.peg.2898_org1 or 226186.12.peg.3123_org1 or 226186.12.peg.3194_org1 or 226186.12.peg.3651_org1 or 226186.12.peg.4224_org1.
- mucin-type O-glycan No 95 + H2O => mucin-type O-glycan No 137 + D-Galactose in the e org1. Beta-galactosidase, mucin-type O-glycans, extracellular, encoded by 226186.12.peg.289_org1 or 226186.12.peg.461_org1 or 226186.12.peg.773_org1 or 226186.12.peg.1000_org1 or 226186.12.peg.1009_org1 or 226186.12.peg.1010_org1 or 226186.12.peg.1013_org1 or 226186.12.peg.1664_org1 or 226186.12.peg.1815_org1 or (226186.12.peg.2254_org1 and 226186.12.peg.2255_org1) or 226186.12.peg.2721_org1 or 226186.12.peg.2969_org1 or 226186.12.peg.3019_org1 or 226186.12.peg.3153_org1 or 226186.12.peg.3177_org1 or 226186.12.peg.3241_org1 or 226186.12.peg.3359_org1 or 226186.12.peg.3360_org1 or 226186.12.peg.3407_org1 or 226186.12.peg.3577_org1 or 226186.12.peg.3714_org1 or 226186.12.peg.4112_org1 or 226186.12.peg.4218_org1 or 226186.12.peg.4219_org1 or 226186.12.peg.4223_org1 or 226186.12.peg.4227_org1 or 226186.12.peg.4248_org1 or 226186.12.peg.4312_org1 or 226186.12.peg.4748_org1 or 226186.12.peg.4765_org1.
- mucin-type O-glycan No 137 + H2O => mucin-type O-glycan No 23 + D-Galactose in the e org1. Alpha-galactosidase, mucin-type O-glycans, extracellular, encoded by 226186.12.peg.2706_org1 or 226186.12.peg.2898_org1 or 226186.12.peg.3123_org1 or 226186.12.peg.3194_org1 or 226186.12.peg.3651_org1 or 226186.12.peg.4224_org1.
- mucin-type O-glycan No 137 + H2O => mucin-type O-glycan No 195 + N-acetyl-D-glucosamine in the e org1. Beta-N-acetylhexosaminidase, mucin-type O-glycans, extracellular, encoded by 226186.12.peg.191_org1 or 226186.12.peg.456_org1 or 226186.12.peg.459_org1 or 226186.12.peg.460_org1 or 226186.12.peg.507_org1 or 226186.12.peg.1068_org1 or 226186.12.peg.1659_org1 or 226186.12.peg.1665_org1 or 226186.12.peg.2501_org1 or 226186.12.peg.2517_org1 or 226186.12.peg.3240_org1 or 226186.12.peg.3657_org1 or 226186.12.peg.3930_org1 or 226186.12.peg.4413_org1 or 226186.12.peg.4472_org1 or 226186.12.peg.4761_org1.
- mucin-type O-glycan No 195 + H2O => mucin-type O-glycan No 22 + D-Galactose in the e org1. Alpha-galactosidase, mucin-type O-glycans, extracellular, encoded by 226186.12.peg.2706_org1 or 226186.12.peg.2898_org1 or 226186.12.peg.3123_org1 or 226186.12.peg.3194_org1 or 226186.12.peg.3651_org1 or 226186.12.peg.4224_org1.
- mucin-type O-glycan No 195 + H2O => mucin-type O-glycan No 196 + L-fucose in the e org1. Alpha-L-fucosidase, mucin-type O-glycans, extracellular, encoded by 226186.12.peg.1663_org1 or 226186.12.peg.1891_org1 or 226186.12.peg.2256_org1 or 226186.12.peg.3020_org1 or 226186.12.peg.3725_org1 or 226186.12.peg.3861_org1 or 226186.12.peg.4021_org1 or 226186.12.peg.4203_org1 or 226186.12.peg.4792_org1.
- mucin-type O-glycan No 196 + H2O => T antigen (core 1) + D-Galactose in the e org1. Alpha-galactosidase, mucin-type O-glycans, extracellular, encoded by 226186.12.peg.2706_org1 or 226186.12.peg.2898_org1 or 226186.12.peg.3123_org1 or 226186.12.peg.3194_org1 or 226186.12.peg.3651_org1 or 226186.12.peg.4224_org1.
- mucin-type O-glycan No 137 + H2O => mucin-type O-glycan No 158 + L-fucose in the e org1. Alpha-L-fucosidase, mucin-type O-glycans, extracellular, encoded by 226186.12.peg.1663_org1 or 226186.12.peg.1891_org1 or 226186.12.peg.2256_org1 or 226186.12.peg.3020_org1 or 226186.12.peg.3725_org1 or 226186.12.peg.3861_org1 or 226186.12.peg.4021_org1 or 226186.12.peg.4203_org1 or 226186.12.peg.4792_org1.
- mucin-type O-glycan No 158 + H2O => Core 2 + D-Galactose in the e org1. Alpha-galactosidase, mucin-type O-glycans, extracellular, encoded by 226186.12.peg.2706_org1 or 226186.12.peg.2898_org1 or 226186.12.peg.3123_org1 or 226186.12.peg.3194_org1 or 226186.12.peg.3651_org1 or 226186.12.peg.4224_org1.
- mucin-type O-glycan No 158 + H2O => mucin-type O-glycan No 196 + N-acetyl-D-glucosamine in the e org1. Beta-N-acetylhexosaminidase, mucin-type O-glycans, extracellular, encoded by 226186.12.peg.191_org1 or 226186.12.peg.456_org1 or 226186.12.peg.459_org1 or 226186.12.peg.460_org1 or 226186.12.peg.507_org1 or 226186.12.peg.1068_org1 or 226186.12.peg.1659_org1 or 226186.12.peg.1665_org1 or 226186.12.peg.2501_org1 or 226186.12.peg.2517_org1 or 226186.12.peg.3240_org1 or 226186.12.peg.3657_org1 or 226186.12.peg.3930_org1 or 226186.12.peg.4413_org1 or 226186.12.peg.4472_org1 or 226186.12.peg.4761_org1.
- mucin-type O-glycan No 95 + H2O => mucin-type O-glycan No 97 + L-fucose in the e org1. Alpha-L-fucosidase, mucin-type O-glycans, extracellular, encoded by 226186.12.peg.1663_org1 or 226186.12.peg.1891_org1 or 226186.12.peg.2256_org1 or 226186.12.peg.3020_org1 or 226186.12.peg.3725_org1 or 226186.12.peg.3861_org1 or 226186.12.peg.4021_org1 or 226186.12.peg.4203_org1 or 226186.12.peg.4792_org1.
- mucin-type O-glycan No 97 + H2O => mucin-type O-glycan No 78 + D-Galactose in the e org1. Alpha-galactosidase, mucin-type O-glycans, extracellular, encoded by 226186.12.peg.2706_org1 or 226186.12.peg.2898_org1 or 226186.12.peg.3123_org1 or 226186.12.peg.3194_org1 or 226186.12.peg.3651_org1 or 226186.12.peg.4224_org1.

Subsystem: Mucin O-glycan degradation